Cardiolipin Biosynthesis CL(22:5(7Z,10Z,13Z,16Z,19Z)/18:4(6Z,9Z,12Z,15Z)/20:4(5Z,8Z,11Z,14Z)/22:5(4Z,7Z,10Z,13Z,16Z)) (SMP0244963)

Organism: Homo sapiens
Category: Metabolite Pathway / Metabolic

Summary:
Cardiolipin (CL) is an important component of the inner mitochondrial membrane where it constitutes about 20% of the total lipid composition. It is essential for the optimal function of numerous enzymes that are involved in mitochondrial energy metabolism (Wikipedia). Cardiolipin biosynthesis occurs mainly in the mitochondria, but there also exists an alternative synthesis route for CDP-diacylglycerol that takes place in the endoplasmic reticulum. This second route may supplement this pathway. All membrane-localized enzymes are coloured dark green in the image. First, dihydroxyacetone phosphate (or glycerone phosphate) from glycolysis is used by the cytosolic enzyme glycerol-3-phosphate dehydrogenase [NAD(+)] to synthesize sn-glycerol 3-phosphate. Second, the mitochondrial outer membrane enzyme glycerol-3-phosphate acyltransferase esterifies an acyl-group to the sn-1 position of sn-glycerol 3-phosphate to form 1-acyl-sn-glycerol 3-phosphate (lysophosphatidic acid or LPA). Third, the enzyme 1-acyl-sn-glycerol-3-phosphate acyltransferase converts LPA into phosphatidic acid (PA or 1,2-diacyl-sn-glycerol 3-phosphate) by esterifying an acyl-group to the sn-2 position of the glycerol backbone. PA is then transferred to the inner mitochondrial membrane to continue cardiolipin synthesis. Fourth, magnesium-dependent phosphatidate cytidylyltransferase catalyzes the conversion of PA into CDP-diacylglycerol. Fifth, CDP-diacylglycerol--glycerol-3-phosphate 3-phosphatidyltransferase synthesizes phosphatidylglycerophosphate (PGP). Sixth, phosphatidylglycerophosphatase and protein-tyrosine phosphatase dephosphorylates PGP to form phosphatidylglycerol (PG). Last, cardiolipin synthase catalyzes the synthesis of cardiolipin by transferring a phosphatidyl group from a second CDP-diacylglycerol to PG. It requires a divalent metal cation cofactor.

Reactions among these elements:
1. Dihydroxyacetone phosphate + NADH => Glycerol 3-phosphate + NAD; catalyst: Glycerol-3-phosphate dehydrogenase [NAD(+)], cytoplasmic (GPD1)
2. Clupanodonoyl-CoA + Glycerol 3-phosphate => Coenzyme A + LysoPA(22:5(7Z,10Z,13Z,16Z,19Z)/0:0); catalyst: Glycerol-3-phosphate acyltransferase (GPAM)

Proteins:
Glycerol-3-phosphate dehydrogenase [NAD(+)], cytoplasmic (GPD1, P21695); 1-Acyl-sn-glycerol-3-phosphate acyltransferase epsilon (AGPAT5, Q9NUQ2); Phosphatidate cytidylyltransferase 2 (CDS2, O95674); CDP-diacylglycerol--glycerol-3-phosphate 3-phosphatidyltransferase, mitochondrial (PGS1, Q32NB8); Phosphatidylglycerophosphatase and protein-tyrosine phosphatase 1 (PTPMT1, Q8WUK0); Cardiolipin synthase (CRLS1, Q9UJA2); Glycerol-3-phosphate acyltransferase

Genes in the diagram:
GPAM

Metabolites:
CDP-DG(20:4(5Z,8Z,11Z,14Z)/22:5(4Z,7Z,10Z,13Z,16Z)); Clupanodonoyl-CoA; Coenzyme A; Cytidine monophosphate; Cytidine triphosphate; Dihydroxyacetone phosphate; Glycerol 3-phosphate; Hydrogen Ion; LysoPA(22:5(7Z,10Z,13Z,16Z,19Z)/0:0); NAD; NADH; PA(22:5(7Z,10Z,13Z,16Z,19Z)/18:4(6Z,9Z,12Z,15Z)); PG(16:0/16:0); Phosphate; Pyrophosphate; Stearidonoyl-CoA; Water

References:
PMID 16678169, PMID 21173190, PMID 22409430, PMID 18238778, PMID 16460752, PMID 24549054, PMID 7772607, PMID 14702039, PMID 17974005